Pseudomonas_aeruginosa_W16407_SEED_model (liaochen1988/Source_code_for_Pseudomonas_Metabolomics_Paper): Nitrogen metabolism
Organism: Pseudomonas aeruginosa
5 reactions and 6 genes.
The model file names no subsystems; reactions are grouped by the subsystem or pathway that their identifiers have in BiGG, VMH, KEGG or MetaCyc, so a group may be only a fragment of its pathway.

- NADH + H+ + 2 NO <=> H2O + NAD + Nitrous oxide in the cytosol_0. nitrous oxide NAD oxidoreductase (EC 1.7.1.14), encoded by fig|287.6633.peg.558 or fig|287.6633.peg.559.
- 3 NADH + 5 H+ + Nitrite => 2 H2O + 3 NAD + NH3 in the cytosol_0. ammonium-hydroxide:NADP+ oxidoreductase (EC 1.6.6.-, 1.7.1.15, 1.7.1.4), encoded by fig|287.6633.peg.3798 and unknown gene and fig|287.6633.peg.3799.
- 3 NADPH + 5 H+ + Nitrite => 2 H2O + 3 NADP + NH3 in the cytosol_0. Nitrite reductase NADPH (EC 1.7.1.4), encoded by fig|287.6633.peg.3798 or fig|287.6633.peg.3799.
- H+ + H2CO3 + Cyanate <=> CO2 + Carbamate in the cytosol_0. Cyanate C-N-lyase (EC 4.2.1.104), encoded by fig|287.6633.peg.3500 or fig|287.6633.peg.3259.
- 2 H+ + Carbamate <=> CO2 + NH3 in the cytosol_0. carbamate hydro-lyase (EC 3.5.1.110, 4.2.1.104), encoded by fig|287.6633.peg.3259 or fig|287.6633.peg.3500.